Organism: Escherichia coli O157:H7 str. Sakai
Category: Metabolic
Propagated by homology from PW001022

Description:
Fatty acid oxidation is also known as beta-oxidation. Fatty acids are an important energy source because they are anhydrous and can be reduced. Fatty acids are good sources of energy as they yield more energy than carbohydrates. The fatty acid oxidation pathway degrades fatty acids into acetyl-CoA under anaerobic and aerobic conditions. Enzymes of this pathway can process short and long chain fatty acids. The first step in the pathway is the conversion of acyl-CoA to enoyl-CoA. The pathway continues in a cycle, each turn removing two carbon atoms from the input acyl-CoA to produce acetyl-CoA. Each turn also produces NADH.

Pathway: Fatty Acid Oxidation (Octanoate) (PW376888)